Organism: Homo sapiens

Associated metabolites
PA(20:4(5Z,8Z,10E,14Z)-OH(12S)/19:2(10Z,13Z)); PA(20:4(5Z,8Z,10E,14Z)-OH(12S)/20:0); PA(20:4(5Z,8Z,10E,14Z)-OH(12S)/20:1(11Z)); PA(20:4(5Z,8Z,10E,14Z)-OH(12S)/20:2(11Z,14Z)); PA(20:4(5Z,8Z,10E,14Z)-OH(12S)/20:3(5Z,8Z,11Z)); PA(20:4(5Z,8Z,10E,14Z)-OH(12S)/20:3(8Z,11Z,14Z)); PA(20:4(5Z,8Z,10E,14Z)-OH(12S)/20:4(5Z,8Z,11Z,14Z)); PA(20:4(5Z,8Z,10E,14Z)-OH(12S)/20:4(8Z,11Z,14Z,17Z)); PA(20:4(5Z,8Z,10E,14Z)-OH(12S)/20:5(5Z,8Z,11Z,14Z,17Z)); PA(20:4(5Z,8Z,10E,14Z)-OH(12S)/21:0); PA(20:4(5Z,8Z,10E,14Z)-OH(12S)/22:0); PA(20:4(5Z,8Z,10E,14Z)-OH(12S)/22:1(13Z)); PA(20:4(5Z,8Z,10E,14Z)-OH(12S)/22:2(13Z,16Z)); PA(20:4(5Z,8Z,10E,14Z)-OH(12S)/22:4(7Z,10Z,13Z,16Z)); PA(20:4(5Z,8Z,10E,14Z)-OH(12S)/22:5(4Z,7Z,10Z,13Z,16Z)); PA(20:4(5Z,8Z,10E,14Z)-OH(12S)/22:5(7Z,10Z,13Z,16Z,19Z)); PA(20:4(5Z,8Z,10E,14Z)-OH(12S)/22:6(4Z,7Z,10Z,13Z,16Z,19Z)); PA(20:4(5Z,8Z,10E,14Z)-OH(12S)/24:0); PA(20:4(5Z,8Z,10E,14Z)-OH(12S)/24:1(15Z)); PA(20:4(5Z,8Z,10E,14Z)-OH(12S)/2:0); PA(20:4(5Z,8Z,10E,14Z)-OH(12S)/8:0); PA(20:4(5Z,8Z,10E,14Z)-OH(12S)/a-13:0); PA(20:4(5Z,8Z,10E,14Z)-OH(12S)/a-15:0); PA(20:4(5Z,8Z,10E,14Z)-OH(12S)/a-17:0); PA(20:4(5Z,8Z,10E,14Z)-OH(12S)/a-21:0); PA(20:4(5Z,8Z,10E,14Z)-OH(12S)/a-25:0); PA(20:4(5Z,8Z,10E,14Z)-OH(12S)/i-12:0); PA(20:4(5Z,8Z,10E,14Z)-OH(12S)/i-13:0); PA(20:4(5Z,8Z,10E,14Z)-OH(12S)/i-14:0); PA(20:4(5Z,8Z,10E,14Z)-OH(12S)/i-15:0); PA(20:4(5Z,8Z,10E,14Z)-OH(12S)/i-16:0); PA(20:4(5Z,8Z,10E,14Z)-OH(12S)/i-17:0); PA(20:4(5Z,8Z,10E,14Z)-OH(12S)/i-18:0); PA(20:4(5Z,8Z,10E,14Z)-OH(12S)/i-19:0); PA(20:4(5Z,8Z,10E,14Z)-OH(12S)/i-20:0); PA(20:4(5Z,8Z,10E,14Z)-OH(12S)/i-21:0); PA(20:4(5Z,8Z,10E,14Z)-OH(12S)/i-22:0); PA(20:4(5Z,8Z,10E,14Z)-OH(12S)/i-24:0); PA(20:4(5Z,8Z,10E,14Z)-OH(12S)/P-16:0); PA(20:4(5Z,8Z,11Z,13E)+=O(15)/10:0); PA(20:4(5Z,8Z,11Z,13E)+=O(15)/12:0); PA(20:4(5Z,8Z,11Z,13E)+=O(15)/13:0); PA(20:4(5Z,8Z,11Z,13E)+=O(15)/14:0); PA(20:4(5Z,8Z,11Z,13E)+=O(15)/14:1(9Z)); PA(20:4(5Z,8Z,11Z,13E)+=O(15)/15:0); PA(20:4(5Z,8Z,11Z,13E)+=O(15)/16:0); PA(20:4(5Z,8Z,11Z,13E)+=O(15)/16:1(9Z)); PA(20:4(5Z,8Z,11Z,13E)+=O(15)/17:0); PA(20:4(5Z,8Z,11Z,13E)+=O(15)/18:0); PA(20:4(5Z,8Z,11Z,13E)+=O(15)/18:1(11Z)); PA(20:4(5Z,8Z,11Z,13E)+=O(15)/18:1(9Z)); PA(20:4(5Z,8Z,11Z,13E)+=O(15)/18:2(9Z,11Z)); PA(20:4(5Z,8Z,11Z,13E)+=O(15)/18:2(9Z,12Z)); PA(20:4(5Z,8Z,11Z,13E)+=O(15)/18:3(6Z,9Z,12Z)); PA(20:4(5Z,8Z,11Z,13E)+=O(15)/18:3(9Z,12Z,15Z)); PA(20:4(5Z,8Z,11Z,13E)+=O(15)/18:4(6Z,9Z,12Z,15Z)); PA(20:4(5Z,8Z,11Z,13E)+=O(15)/19:0); PA(20:4(5Z,8Z,11Z,13E)+=O(15)/19:2(10Z,13Z)); PA(20:4(5Z,8Z,11Z,13E)+=O(15)/20:0); PA(20:4(5Z,8Z,11Z,13E)+=O(15)/20:1(11Z)); PA(20:4(5Z,8Z,11Z,13E)+=O(15)/20:2(11Z,14Z)); PA(20:4(5Z,8Z,11Z,13E)+=O(15)/20:3(5Z,8Z,11Z)); PA(20:4(5Z,8Z,11Z,13E)+=O(15)/20:3(8Z,11Z,14Z)); PA(20:4(5Z,8Z,11Z,13E)+=O(15)/20:4(5Z,8Z,11Z,14Z)); PA(20:4(5Z,8Z,11Z,13E)+=O(15)/20:4(8Z,11Z,14Z,17Z)); PA(20:4(5Z,8Z,11Z,13E)+=O(15)/20:5(5Z,8Z,11Z,14Z,17Z)); PA(20:4(5Z,8Z,11Z,13E)+=O(15)/21:0); PA(20:4(5Z,8Z,11Z,13E)+=O(15)/22:0); PA(20:4(5Z,8Z,11Z,13E)+=O(15)/22:1(13Z)); PA(20:4(5Z,8Z,11Z,13E)+=O(15)/22:2(13Z,16Z)); PA(20:4(5Z,8Z,11Z,13E)+=O(15)/22:4(7Z,10Z,13Z,16Z)); PA(20:4(5Z,8Z,11Z,13E)+=O(15)/22:5(4Z,7Z,10Z,13Z,16Z)); PA(20:4(5Z,8Z,11Z,13E)+=O(15)/22:5(7Z,10Z,13Z,16Z,19Z)); PA(20:4(5Z,8Z,11Z,13E)+=O(15)/22:6(4Z,7Z,10Z,13Z,16Z,19Z)); PA(20:4(5Z,8Z,11Z,13E)+=O(15)/24:0); PA(20:4(5Z,8Z,11Z,13E)+=O(15)/24:1(15Z)); PA(20:4(5Z,8Z,11Z,13E)+=O(15)/2:0); PA(20:4(5Z,8Z,11Z,13E)+=O(15)/8:0); PA(20:4(5Z,8Z,11Z,13E)+=O(15)/a-13:0); PA(20:4(5Z,8Z,11Z,13E)+=O(15)/a-15:0); PA(20:4(5Z,8Z,11Z,13E)+=O(15)/a-17:0); PA(20:4(5Z,8Z,11Z,13E)+=O(15)/a-21:0); PA(20:4(5Z,8Z,11Z,13E)+=O(15)/a-25:0); PA(20:4(5Z,8Z,11Z,13E)+=O(15)/i-12:0); PA(20:4(5Z,8Z,11Z,13E)+=O(15)/i-13:0); PA(20:4(5Z,8Z,11Z,13E)+=O(15)/i-14:0); PA(20:4(5Z,8Z,11Z,13E)+=O(15)/i-15:0); PA(20:4(5Z,8Z,11Z,13E)+=O(15)/i-16:0); PA(20:4(5Z,8Z,11Z,13E)+=O(15)/i-17:0); PA(20:4(5Z,8Z,11Z,13E)+=O(15)/i-18:0); PA(20:4(5Z,8Z,11Z,13E)+=O(15)/i-19:0); PA(20:4(5Z,8Z,11Z,13E)+=O(15)/i-20:0); PA(20:4(5Z,8Z,11Z,13E)+=O(15)/i-21:0); PA(20:4(5Z,8Z,11Z,13E)+=O(15)/i-22:0); PA(20:4(5Z,8Z,11Z,13E)+=O(15)/i-24:0); PA(20:4(5Z,8Z,11Z,13E)+=O(15)/P-16:0); PA(20:4(5Z,8Z,11Z,13E)-OH(15S)/10:0); PA(20:4(5Z,8Z,11Z,13E)-OH(15S)/12:0); PA(20:4(5Z,8Z,11Z,13E)-OH(15S)/13:0); PA(20:4(5Z,8Z,11Z,13E)-OH(15S)/14:0); PA(20:4(5Z,8Z,11Z,13E)-OH(15S)/14:1(9Z)); PA(20:4(5Z,8Z,11Z,13E)-OH(15S)/15:0); PA(20:4(5Z,8Z,11Z,13E)-OH(15S)/16:0); PA(20:4(5Z,8Z,11Z,13E)-OH(15S)/16:1(9Z)); PA(20:4(5Z,8Z,11Z,13E)-OH(15S)/17:0); PA(20:4(5Z,8Z,11Z,13E)-OH(15S)/18:0); PA(20:4(5Z,8Z,11Z,13E)-OH(15S)/18:1(11Z)); PA(20:4(5Z,8Z,11Z,13E)-OH(15S)/18:1(9Z)); PA(20:4(5Z,8Z,11Z,13E)-OH(15S)/18:2(9Z,11Z)); PA(20:4(5Z,8Z,11Z,13E)-OH(15S)/18:2(9Z,12Z)); PA(20:4(5Z,8Z,11Z,13E)-OH(15S)/18:3(6Z,9Z,12Z)); PA(20:4(5Z,8Z,11Z,13E)-OH(15S)/18:3(9Z,12Z,15Z)); PA(20:4(5Z,8Z,11Z,13E)-OH(15S)/18:4(6Z,9Z,12Z,15Z)); PA(20:4(5Z,8Z,11Z,13E)-OH(15S)/19:0); PA(20:4(5Z,8Z,11Z,13E)-OH(15S)/19:2(10Z,13Z)); PA(20:4(5Z,8Z,11Z,13E)-OH(15S)/20:0); PA(20:4(5Z,8Z,11Z,13E)-OH(15S)/20:1(11Z)); PA(20:4(5Z,8Z,11Z,13E)-OH(15S)/20:2(11Z,14Z)); PA(20:4(5Z,8Z,11Z,13E)-OH(15S)/20:3(5Z,8Z,11Z)); PA(20:4(5Z,8Z,11Z,13E)-OH(15S)/20:3(8Z,11Z,14Z)); PA(20:4(5Z,8Z,11Z,13E)-OH(15S)/20:4(5Z,8Z,11Z,14Z)); PA(20:4(5Z,8Z,11Z,13E)-OH(15S)/20:4(8Z,11Z,14Z,17Z)); PA(20:4(5Z,8Z,11Z,13E)-OH(15S)/20:5(5Z,8Z,11Z,14Z,17Z)); PA(20:4(5Z,8Z,11Z,13E)-OH(15S)/21:0); PA(20:4(5Z,8Z,11Z,13E)-OH(15S)/22:0); PA(20:4(5Z,8Z,11Z,13E)-OH(15S)/22:1(13Z)); PA(20:4(5Z,8Z,11Z,13E)-OH(15S)/22:2(13Z,16Z)); PA(20:4(5Z,8Z,11Z,13E)-OH(15S)/22:4(7Z,10Z,13Z,16Z)); PA(20:4(5Z,8Z,11Z,13E)-OH(15S)/22:5(4Z,7Z,10Z,13Z,16Z)); PA(20:4(5Z,8Z,11Z,13E)-OH(15S)/22:5(7Z,10Z,13Z,16Z,19Z)); PA(20:4(5Z,8Z,11Z,13E)-OH(15S)/22:6(4Z,7Z,10Z,13Z,16Z,19Z)); PA(20:4(5Z,8Z,11Z,13E)-OH(15S)/24:0); PA(20:4(5Z,8Z,11Z,13E)-OH(15S)/24:1(15Z)); PA(20:4(5Z,8Z,11Z,13E)-OH(15S)/2:0); PA(20:4(5Z,8Z,11Z,13E)-OH(15S)/8:0); PA(20:4(5Z,8Z,11Z,13E)-OH(15S)/a-13:0); PA(20:4(5Z,8Z,11Z,13E)-OH(15S)/a-15:0); PA(20:4(5Z,8Z,11Z,13E)-OH(15S)/a-17:0); PA(20:4(5Z,8Z,11Z,13E)-OH(15S)/a-21:0); PA(20:4(5Z,8Z,11Z,13E)-OH(15S)/a-25:0); PA(20:4(5Z,8Z,11Z,13E)-OH(15S)/i-12:0); PA(20:4(5Z,8Z,11Z,13E)-OH(15S)/i-13:0); PA(20:4(5Z,8Z,11Z,13E)-OH(15S)/i-14:0); PA(20:4(5Z,8Z,11Z,13E)-OH(15S)/i-15:0); PA(20:4(5Z,8Z,11Z,13E)-OH(15S)/i-16:0); PA(20:4(5Z,8Z,11Z,13E)-OH(15S)/i-17:0); PA(20:4(5Z,8Z,11Z,13E)-OH(15S)/i-18:0); PA(20:4(5Z,8Z,11Z,13E)-OH(15S)/i-19:0); PA(20:4(5Z,8Z,11Z,13E)-OH(15S)/i-20:0); PA(20:4(5Z,8Z,11Z,13E)-OH(15S)/i-21:0); PA(20:4(5Z,8Z,11Z,13E)-OH(15S)/i-22:0); PA(20:4(5Z,8Z,11Z,13E)-OH(15S)/i-24:0); PA(20:4(5Z,8Z,11Z,13E)-OH(15S)/P-16:0); PA(20:4(5Z,8Z,11Z,14Z)-OH(16R)/10:0); PA(20:4(5Z,8Z,11Z,14Z)-OH(16R)/12:0); PA(20:4(5Z,8Z,11Z,14Z)-OH(16R)/13:0); PA(20:4(5Z,8Z,11Z,14Z)-OH(16R)/14:0); PA(20:4(5Z,8Z,11Z,14Z)-OH(16R)/14:1(9Z)); PA(20:4(5Z,8Z,11Z,14Z)-OH(16R)/15:0); PA(20:4(5Z,8Z,11Z,14Z)-OH(16R)/16:0); PA(20:4(5Z,8Z,11Z,14Z)-OH(16R)/16:1(9Z)); PA(20:4(5Z,8Z,11Z,14Z)-OH(16R)/17:0); PA(20:4(5Z,8Z,11Z,14Z)-OH(16R)/18:0); PA(20:4(5Z,8Z,11Z,14Z)-OH(16R)/18:1(11Z)); PA(20:4(5Z,8Z,11Z,14Z)-OH(16R)/18:1(9Z)); PA(20:4(5Z,8Z,11Z,14Z)-OH(16R)/18:2(9Z,11Z)); PA(20:4(5Z,8Z,11Z,14Z)-OH(16R)/18:2(9Z,12Z)); PA(20:4(5Z,8Z,11Z,14Z)-OH(16R)/18:3(6Z,9Z,12Z)); PA(20:4(5Z,8Z,11Z,14Z)-OH(16R)/18:3(9Z,12Z,15Z)); PA(20:4(5Z,8Z,11Z,14Z)-OH(16R)/18:4(6Z,9Z,12Z,15Z)); PA(20:4(5Z,8Z,11Z,14Z)-OH(16R)/19:0); PA(20:4(5Z,8Z,11Z,14Z)-OH(16R)/19:2(10Z,13Z)); PA(20:4(5Z,8Z,11Z,14Z)-OH(16R)/20:0); PA(20:4(5Z,8Z,11Z,14Z)-OH(16R)/20:1(11Z)); PA(20:4(5Z,8Z,11Z,14Z)-OH(16R)/20:2(11Z,14Z)); PA(20:4(5Z,8Z,11Z,14Z)-OH(16R)/20:3(5Z,8Z,11Z)); PA(20:4(5Z,8Z,11Z,14Z)-OH(16R)/20:3(8Z,11Z,14Z)); PA(20:4(5Z,8Z,11Z,14Z)-OH(16R)/20:4(5Z,8Z,11Z,14Z)); PA(20:4(5Z,8Z,11Z,14Z)-OH(16R)/20:4(8Z,11Z,14Z,17Z)); PA(20:4(5Z,8Z,11Z,14Z)-OH(16R)/20:5(5Z,8Z,11Z,14Z,17Z)); PA(20:4(5Z,8Z,11Z,14Z)-OH(16R)/21:0); PA(20:4(5Z,8Z,11Z,14Z)-OH(16R)/22:0); PA(20:4(5Z,8Z,11Z,14Z)-OH(16R)/22:1(13Z)); PA(20:4(5Z,8Z,11Z,14Z)-OH(16R)/22:2(13Z,16Z)); PA(20:4(5Z,8Z,11Z,14Z)-OH(16R)/22:4(7Z,10Z,13Z,16Z)); PA(20:4(5Z,8Z,11Z,14Z)-OH(16R)/22:5(4Z,7Z,10Z,13Z,16Z)); PA(20:4(5Z,8Z,11Z,14Z)-OH(16R)/22:5(7Z,10Z,13Z,16Z,19Z)); PA(20:4(5Z,8Z,11Z,14Z)-OH(16R)/22:6(4Z,7Z,10Z,13Z,16Z,19Z)); PA(20:4(5Z,8Z,11Z,14Z)-OH(16R)/24:0); PA(20:4(5Z,8Z,11Z,14Z)-OH(16R)/24:1(15Z)); PA(20:4(5Z,8Z,11Z,14Z)-OH(16R)/2:0); PA(20:4(5Z,8Z,11Z,14Z)-OH(16R)/8:0); PA(20:4(5Z,8Z,11Z,14Z)-OH(16R)/a-13:0); PA(20:4(5Z,8Z,11Z,14Z)-OH(16R)/a-15:0); PA(20:4(5Z,8Z,11Z,14Z)-OH(16R)/a-17:0); PA(20:4(5Z,8Z,11Z,14Z)-OH(16R)/a-21:0); PA(20:4(5Z,8Z,11Z,14Z)-OH(16R)/a-25:0); PA(20:4(5Z,8Z,11Z,14Z)-OH(16R)/i-12:0); PA(20:4(5Z,8Z,11Z,14Z)-OH(16R)/i-13:0); PA(20:4(5Z,8Z,11Z,14Z)-OH(16R)/i-14:0); PA(20:4(5Z,8Z,11Z,14Z)-OH(16R)/i-15:0); PA(20:4(5Z,8Z,11Z,14Z)-OH(16R)/i-16:0); PA(20:4(5Z,8Z,11Z,14Z)-OH(16R)/i-17:0); PA(20:4(5Z,8Z,11Z,14Z)-OH(16R)/i-18:0); PA(20:4(5Z,8Z,11Z,14Z)-OH(16R)/i-19:0); PA(20:4(5Z,8Z,11Z,14Z)-OH(16R)/i-20:0); PA(20:4(5Z,8Z,11Z,14Z)-OH(16R)/i-21:0); PA(20:4(5Z,8Z,11Z,14Z)-OH(16R)/i-22:0); PA(20:4(5Z,8Z,11Z,14Z)-OH(16R)/i-24:0); PA(20:4(5Z,8Z,11Z,14Z)-OH(16R)/P-16:0); PA(20:4(5Z,8Z,11Z,14Z)-OH(17)/10:0); PA(20:4(5Z,8Z,11Z,14Z)-OH(17)/12:0); PA(20:4(5Z,8Z,11Z,14Z)-OH(17)/13:0); PA(20:4(5Z,8Z,11Z,14Z)-OH(17)/14:0); PA(20:4(5Z,8Z,11Z,14Z)-OH(17)/14:1(9Z)); PA(20:4(5Z,8Z,11Z,14Z)-OH(17)/15:0); PA(20:4(5Z,8Z,11Z,14Z)-OH(17)/16:0); PA(20:4(5Z,8Z,11Z,14Z)-OH(17)/16:1(9Z)); PA(20:4(5Z,8Z,11Z,14Z)-OH(17)/17:0); PA(20:4(5Z,8Z,11Z,14Z)-OH(17)/18:0); PA(20:4(5Z,8Z,11Z,14Z)-OH(17)/18:1(11Z)); PA(20:4(5Z,8Z,11Z,14Z)-OH(17)/18:1(9Z)); PA(20:4(5Z,8Z,11Z,14Z)-OH(17)/18:2(9Z,11Z)); PA(20:4(5Z,8Z,11Z,14Z)-OH(17)/18:2(9Z,12Z)); PA(20:4(5Z,8Z,11Z,14Z)-OH(17)/18:3(6Z,9Z,12Z)); PA(20:4(5Z,8Z,11Z,14Z)-OH(17)/18:3(9Z,12Z,15Z)); PA(20:4(5Z,8Z,11Z,14Z)-OH(17)/18:4(6Z,9Z,12Z,15Z)); PA(20:4(5Z,8Z,11Z,14Z)-OH(17)/19:0); PA(20:4(5Z,8Z,11Z,14Z)-OH(17)/19:2(10Z,13Z)); PA(20:4(5Z,8Z,11Z,14Z)-OH(17)/20:0); PA(20:4(5Z,8Z,11Z,14Z)-OH(17)/20:1(11Z)); PA(20:4(5Z,8Z,11Z,14Z)-OH(17)/20:2(11Z,14Z)); PA(20:4(5Z,8Z,11Z,14Z)-OH(17)/20:3(5Z,8Z,11Z)); PA(20:4(5Z,8Z,11Z,14Z)-OH(17)/20:3(8Z,11Z,14Z)); PA(20:4(5Z,8Z,11Z,14Z)-OH(17)/20:4(5Z,8Z,11Z,14Z)); PA(20:4(5Z,8Z,11Z,14Z)-OH(17)/20:4(8Z,11Z,14Z,17Z)); PA(20:4(5Z,8Z,11Z,14Z)-OH(17)/20:5(5Z,8Z,11Z,14Z,17Z)); PA(20:4(5Z,8Z,11Z,14Z)-OH(17)/21:0); PA(20:4(5Z,8Z,11Z,14Z)-OH(17)/22:0); PA(20:4(5Z,8Z,11Z,14Z)-OH(17)/22:1(13Z)); PA(20:4(5Z,8Z,11Z,14Z)-OH(17)/22:2(13Z,16Z)); PA(20:4(5Z,8Z,11Z,14Z)-OH(17)/22:4(7Z,10Z,13Z,16Z)); PA(20:4(5Z,8Z,11Z,14Z)-OH(17)/22:5(4Z,7Z,10Z,13Z,16Z)); PA(20:4(5Z,8Z,11Z,14Z)-OH(17)/22:5(7Z,10Z,13Z,16Z,19Z)); PA(20:4(5Z,8Z,11Z,14Z)-OH(17)/22:6(4Z,7Z,10Z,13Z,16Z,19Z)); PA(20:4(5Z,8Z,11Z,14Z)-OH(17)/24:0); PA(20:4(5Z,8Z,11Z,14Z)-OH(17)/24:1(15Z)); PA(20:4(5Z,8Z,11Z,14Z)-OH(17)/2:0); PA(20:4(5Z,8Z,11Z,14Z)-OH(17)/8:0); PA(20:4(5Z,8Z,11Z,14Z)-OH(17)/a-13:0); PA(20:4(5Z,8Z,11Z,14Z)-OH(17)/a-15:0); PA(20:4(5Z,8Z,11Z,14Z)-OH(17)/a-17:0); PA(20:4(5Z,8Z,11Z,14Z)-OH(17)/a-21:0); PA(20:4(5Z,8Z,11Z,14Z)-OH(17)/a-25:0); PA(20:4(5Z,8Z,11Z,14Z)-OH(17)/i-12:0); PA(20:4(5Z,8Z,11Z,14Z)-OH(17)/i-13:0); PA(20:4(5Z,8Z,11Z,14Z)-OH(17)/i-14:0); PA(20:4(5Z,8Z,11Z,14Z)-OH(17)/i-15:0); PA(20:4(5Z,8Z,11Z,14Z)-OH(17)/i-16:0); PA(20:4(5Z,8Z,11Z,14Z)-OH(17)/i-17:0); PA(20:4(5Z,8Z,11Z,14Z)-OH(17)/i-18:0); PA(20:4(5Z,8Z,11Z,14Z)-OH(17)/i-19:0); PA(20:4(5Z,8Z,11Z,14Z)-OH(17)/i-20:0); PA(20:4(5Z,8Z,11Z,14Z)-OH(17)/i-21:0); PA(20:4(5Z,8Z,11Z,14Z)-OH(17)/i-22:0); PA(20:4(5Z,8Z,11Z,14Z)-OH(17)/i-24:0); PA(20:4(5Z,8Z,11Z,14Z)-OH(17)/P-16:0); PA(20:4(5Z,8Z,11Z,14Z)-OH(18R)/10:0); PA(20:4(5Z,8Z,11Z,14Z)-OH(18R)/12:0); PA(20:4(5Z,8Z,11Z,14Z)-OH(18R)/13:0); PA(20:4(5Z,8Z,11Z,14Z)-OH(18R)/14:0); PA(20:4(5Z,8Z,11Z,14Z)-OH(18R)/14:1(9Z)); PA(20:4(5Z,8Z,11Z,14Z)-OH(18R)/15:0); PA(20:4(5Z,8Z,11Z,14Z)-OH(18R)/16:0); PA(20:4(5Z,8Z,11Z,14Z)-OH(18R)/16:1(9Z)); PA(20:4(5Z,8Z,11Z,14Z)-OH(18R)/17:0); PA(20:4(5Z,8Z,11Z,14Z)-OH(18R)/18:0); PA(20:4(5Z,8Z,11Z,14Z)-OH(18R)/18:1(11Z)); PA(20:4(5Z,8Z,11Z,14Z)-OH(18R)/18:1(9Z)); PA(20:4(5Z,8Z,11Z,14Z)-OH(18R)/18:2(9Z,11Z)); PA(20:4(5Z,8Z,11Z,14Z)-OH(18R)/18:2(9Z,12Z)); PA(20:4(5Z,8Z,11Z,14Z)-OH(18R)/18:3(6Z,9Z,12Z)); PA(20:4(5Z,8Z,11Z,14Z)-OH(18R)/18:3(9Z,12Z,15Z)); PA(20:4(5Z,8Z,11Z,14Z)-OH(18R)/18:4(6Z,9Z,12Z,15Z)); PA(20:4(5Z,8Z,11Z,14Z)-OH(18R)/19:0); PA(20:4(5Z,8Z,11Z,14Z)-OH(18R)/19:2(10Z,13Z)); PA(20:4(5Z,8Z,11Z,14Z)-OH(18R)/20:0); PA(20:4(5Z,8Z,11Z,14Z)-OH(18R)/20:1(11Z)); PA(20:4(5Z,8Z,11Z,14Z)-OH(18R)/20:2(11Z,14Z)); PA(20:4(5Z,8Z,11Z,14Z)-OH(18R)/20:3(5Z,8Z,11Z)); PA(20:4(5Z,8Z,11Z,14Z)-OH(18R)/20:3(8Z,11Z,14Z)); PA(20:4(5Z,8Z,11Z,14Z)-OH(18R)/20:4(5Z,8Z,11Z,14Z)); PA(20:4(5Z,8Z,11Z,14Z)-OH(18R)/20:4(8Z,11Z,14Z,17Z)); PA(20:4(5Z,8Z,11Z,14Z)-OH(18R)/20:5(5Z,8Z,11Z,14Z,17Z)); PA(20:4(5Z,8Z,11Z,14Z)-OH(18R)/21:0); PA(20:4(5Z,8Z,11Z,14Z)-OH(18R)/22:0); PA(20:4(5Z,8Z,11Z,14Z)-OH(18R)/22:1(13Z)); PA(20:4(5Z,8Z,11Z,14Z)-OH(18R)/22:2(13Z,16Z)); PA(20:4(5Z,8Z,11Z,14Z)-OH(18R)/22:4(7Z,10Z,13Z,16Z)); PA(20:4(5Z,8Z,11Z,14Z)-OH(18R)/22:5(4Z,7Z,10Z,13Z,16Z)); PA(20:4(5Z,8Z,11Z,14Z)-OH(18R)/22:5(7Z,10Z,13Z,16Z,19Z)); PA(20:4(5Z,8Z,11Z,14Z)-OH(18R)/22:6(4Z,7Z,10Z,13Z,16Z,19Z)); PA(20:4(5Z,8Z,11Z,14Z)-OH(18R)/24:0); PA(20:4(5Z,8Z,11Z,14Z)-OH(18R)/24:1(15Z)); PA(20:4(5Z,8Z,11Z,14Z)-OH(18R)/2:0); PA(20:4(5Z,8Z,11Z,14Z)-OH(18R)/8:0); PA(20:4(5Z,8Z,11Z,14Z)-OH(18R)/a-13:0); PA(20:4(5Z,8Z,11Z,14Z)-OH(18R)/a-15:0); PA(20:4(5Z,8Z,11Z,14Z)-OH(18R)/a-17:0); PA(20:4(5Z,8Z,11Z,14Z)-OH(18R)/a-21:0); PA(20:4(5Z,8Z,11Z,14Z)-OH(18R)/a-25:0); PA(20:4(5Z,8Z,11Z,14Z)-OH(18R)/i-12:0); PA(20:4(5Z,8Z,11Z,14Z)-OH(18R)/i-13:0); PA(20:4(5Z,8Z,11Z,14Z)-OH(18R)/i-14:0); PA(20:4(5Z,8Z,11Z,14Z)-OH(18R)/i-15:0); PA(20:4(5Z,8Z,11Z,14Z)-OH(18R)/i-16:0); PA(20:4(5Z,8Z,11Z,14Z)-OH(18R)/i-17:0); PA(20:4(5Z,8Z,11Z,14Z)-OH(18R)/i-18:0); PA(20:4(5Z,8Z,11Z,14Z)-OH(18R)/i-19:0); PA(20:4(5Z,8Z,11Z,14Z)-OH(18R)/i-20:0); PA(20:4(5Z,8Z,11Z,14Z)-OH(18R)/i-21:0); PA(20:4(5Z,8Z,11Z,14Z)-OH(18R)/i-22:0); PA(20:4(5Z,8Z,11Z,14Z)-OH(18R)/i-24:0); PA(20:4(5Z,8Z,11Z,14Z)-OH(18R)/P-16:0); PA(20:4(5Z,8Z,11Z,14Z)-OH(19S)/10:0); PA(20:4(5Z,8Z,11Z,14Z)-OH(19S)/12:0); PA(20:4(5Z,8Z,11Z,14Z)-OH(19S)/13:0); PA(20:4(5Z,8Z,11Z,14Z)-OH(19S)/14:0); PA(20:4(5Z,8Z,11Z,14Z)-OH(19S)/14:1(9Z)); PA(20:4(5Z,8Z,11Z,14Z)-OH(19S)/15:0); PA(20:4(5Z,8Z,11Z,14Z)-OH(19S)/16:0); PA(20:4(5Z,8Z,11Z,14Z)-OH(19S)/16:1(9Z)); PA(20:4(5Z,8Z,11Z,14Z)-OH(19S)/17:0); PA(20:4(5Z,8Z,11Z,14Z)-OH(19S)/18:0); PA(20:4(5Z,8Z,11Z,14Z)-OH(19S)/18:1(11Z)); PA(20:4(5Z,8Z,11Z,14Z)-OH(19S)/18:1(9Z)); PA(20:4(5Z,8Z,11Z,14Z)-OH(19S)/18:2(9Z,11Z)); PA(20:4(5Z,8Z,11Z,14Z)-OH(19S)/18:2(9Z,12Z)); PA(20:4(5Z,8Z,11Z,14Z)-OH(19S)/18:3(6Z,9Z,12Z)); PA(20:4(5Z,8Z,11Z,14Z)-OH(19S)/18:3(9Z,12Z,15Z)); PA(20:4(5Z,8Z,11Z,14Z)-OH(19S)/18:4(6Z,9Z,12Z,15Z)); PA(20:4(5Z,8Z,11Z,14Z)-OH(19S)/19:0); PA(20:4(5Z,8Z,11Z,14Z)-OH(19S)/19:2(10Z,13Z)); PA(20:4(5Z,8Z,11Z,14Z)-OH(19S)/20:0); PA(20:4(5Z,8Z,11Z,14Z)-OH(19S)/20:1(11Z)); PA(20:4(5Z,8Z,11Z,14Z)-OH(19S)/20:2(11Z,14Z)); PA(20:4(5Z,8Z,11Z,14Z)-OH(19S)/20:3(5Z,8Z,11Z)); PA(20:4(5Z,8Z,11Z,14Z)-OH(19S)/20:3(8Z,11Z,14Z)); PA(20:4(5Z,8Z,11Z,14Z)-OH(19S)/20:4(5Z,8Z,11Z,14Z)); PA(20:4(5Z,8Z,11Z,14Z)-OH(19S)/20:4(8Z,11Z,14Z,17Z)); PA(20:4(5Z,8Z,11Z,14Z)-OH(19S)/20:5(5Z,8Z,11Z,14Z,17Z)); PA(20:4(5Z,8Z,11Z,14Z)-OH(19S)/21:0); PA(20:4(5Z,8Z,11Z,14Z)-OH(19S)/22:0); PA(20:4(5Z,8Z,11Z,14Z)-OH(19S)/22:1(13Z)); PA(20:4(5Z,8Z,11Z,14Z)-OH(19S)/22:2(13Z,16Z)); PA(20:4(5Z,8Z,11Z,14Z)-OH(19S)/22:4(7Z,10Z,13Z,16Z)); PA(20:4(5Z,8Z,11Z,14Z)-OH(19S)/22:5(4Z,7Z,10Z,13Z,16Z)); PA(20:4(5Z,8Z,11Z,14Z)-OH(19S)/22:5(7Z,10Z,13Z,16Z,19Z)); PA(20:4(5Z,8Z,11Z,14Z)-OH(19S)/22:6(4Z,7Z,10Z,13Z,16Z,19Z)); PA(20:4(5Z,8Z,11Z,14Z)-OH(19S)/24:0); PA(20:4(5Z,8Z,11Z,14Z)-OH(19S)/24:1(15Z)); PA(20:4(5Z,8Z,11Z,14Z)-OH(19S)/2:0); PA(20:4(5Z,8Z,11Z,14Z)-OH(19S)/8:0); PA(20:4(5Z,8Z,11Z,14Z)-OH(19S)/a-13:0); PA(20:4(5Z,8Z,11Z,14Z)-OH(19S)/a-15:0); PA(20:4(5Z,8Z,11Z,14Z)-OH(19S)/a-17:0); PA(20:4(5Z,8Z,11Z,14Z)-OH(19S)/a-21:0); PA(20:4(5Z,8Z,11Z,14Z)-OH(19S)/a-25:0); PA(20:4(5Z,8Z,11Z,14Z)-OH(19S)/i-12:0); PA(20:4(5Z,8Z,11Z,14Z)-OH(19S)/i-13:0); PA(20:4(5Z,8Z,11Z,14Z)-OH(19S)/i-14:0); PA(20:4(5Z,8Z,11Z,14Z)-OH(19S)/i-15:0); PA(20:4(5Z,8Z,11Z,14Z)-OH(19S)/i-16:0); PA(20:4(5Z,8Z,11Z,14Z)-OH(19S)/i-17:0); PA(20:4(5Z,8Z,11Z,14Z)-OH(19S)/i-18:0); PA(20:4(5Z,8Z,11Z,14Z)-OH(19S)/i-19:0); PA(20:4(5Z,8Z,11Z,14Z)-OH(19S)/i-20:0); PA(20:4(5Z,8Z,11Z,14Z)-OH(19S)/i-21:0); PA(20:4(5Z,8Z,11Z,14Z)-OH(19S)/i-22:0); PA(20:4(5Z,8Z,11Z,14Z)-OH(19S)/i-24:0); PA(20:4(5Z,8Z,11Z,14Z)-OH(19S)/P-16:0); PA(20:4(5Z,8Z,11Z,14Z)-OH(20)/10:0); PA(20:4(5Z,8Z,11Z,14Z)-OH(20)/12:0); PA(20:4(5Z,8Z,11Z,14Z)-OH(20)/13:0); PA(20:4(5Z,8Z,11Z,14Z)-OH(20)/14:0); PA(20:4(5Z,8Z,11Z,14Z)-OH(20)/14:1(9Z)); PA(20:4(5Z,8Z,11Z,14Z)-OH(20)/15:0); PA(20:4(5Z,8Z,11Z,14Z)-OH(20)/16:0); PA(20:4(5Z,8Z,11Z,14Z)-OH(20)/16:1(9Z)); PA(20:4(5Z,8Z,11Z,14Z)-OH(20)/17:0); PA(20:4(5Z,8Z,11Z,14Z)-OH(20)/18:0); PA(20:4(5Z,8Z,11Z,14Z)-OH(20)/18:1(11Z)); PA(20:4(5Z,8Z,11Z,14Z)-OH(20)/18:1(9Z)); PA(20:4(5Z,8Z,11Z,14Z)-OH(20)/18:2(9Z,11Z)); PA(20:4(5Z,8Z,11Z,14Z)-OH(20)/18:2(9Z,12Z)); PA(20:4(5Z,8Z,11Z,14Z)-OH(20)/18:3(6Z,9Z,12Z)); PA(20:4(5Z,8Z,11Z,14Z)-OH(20)/18:3(9Z,12Z,15Z)); PA(20:4(5Z,8Z,11Z,14Z)-OH(20)/18:4(6Z,9Z,12Z,15Z)); PA(20:4(5Z,8Z,11Z,14Z)-OH(20)/19:0); PA(20:4(5Z,8Z,11Z,14Z)-OH(20)/19:2(10Z,13Z)); PA(20:4(5Z,8Z,11Z,14Z)-OH(20)/20:0); PA(20:4(5Z,8Z,11Z,14Z)-OH(20)/20:1(11Z)); PA(20:4(5Z,8Z,11Z,14Z)-OH(20)/20:2(11Z,14Z)); PA(20:4(5Z,8Z,11Z,14Z)-OH(20)/20:3(5Z,8Z,11Z)); PA(20:4(5Z,8Z,11Z,14Z)-OH(20)/20:3(8Z,11Z,14Z)); PA(20:4(5Z,8Z,11Z,14Z)-OH(20)/20:4(5Z,8Z,11Z,14Z)); PA(20:4(5Z,8Z,11Z,14Z)-OH(20)/20:4(8Z,11Z,14Z,17Z)); PA(20:4(5Z,8Z,11Z,14Z)-OH(20)/20:5(5Z,8Z,11Z,14Z,17Z)); PA(20:4(5Z,8Z,11Z,14Z)-OH(20)/21:0); PA(20:4(5Z,8Z,11Z,14Z)-OH(20)/22:0); PA(20:4(5Z,8Z,11Z,14Z)-OH(20)/22:1(13Z)); PA(20:4(5Z,8Z,11Z,14Z)-OH(20)/22:2(13Z,16Z)); PA(20:4(5Z,8Z,11Z,14Z)-OH(20)/22:4(7Z,10Z,13Z,16Z)); PA(20:4(5Z,8Z,11Z,14Z)-OH(20)/22:5(4Z,7Z,10Z,13Z,16Z)); PA(20:4(5Z,8Z,11Z,14Z)-OH(20)/22:5(7Z,10Z,13Z,16Z,19Z)); PA(20:4(5Z,8Z,11Z,14Z)-OH(20)/22:6(4Z,7Z,10Z,13Z,16Z,19Z)); PA(20:4(5Z,8Z,11Z,14Z)-OH(20)/24:0); PA(20:4(5Z,8Z,11Z,14Z)-OH(20)/24:1(15Z)); PA(20:4(5Z,8Z,11Z,14Z)-OH(20)/2:0); PA(20:4(5Z,8Z,11Z,14Z)-OH(20)/8:0); PA(20:4(5Z,8Z,11Z,14Z)-OH(20)/a-13:0); PA(20:4(5Z,8Z,11Z,14Z)-OH(20)/a-15:0); PA(20:4(5Z,8Z,11Z,14Z)-OH(20)/a-17:0); PA(20:4(5Z,8Z,11Z,14Z)-OH(20)/a-21:0); PA(20:4(5Z,8Z,11Z,14Z)-OH(20)/a-25:0); PA(20:4(5Z,8Z,11Z,14Z)-OH(20)/i-12:0); PA(20:4(5Z,8Z,11Z,14Z)-OH(20)/i-13:0); PA(20:4(5Z,8Z,11Z,14Z)-OH(20)/i-14:0); PA(20:4(5Z,8Z,11Z,14Z)-OH(20)/i-15:0); PA(20:4(5Z,8Z,11Z,14Z)-OH(20)/i-16:0); PA(20:4(5Z,8Z,11Z,14Z)-OH(20)/i-17:0); PA(20:4(5Z,8Z,11Z,14Z)-OH(20)/i-18:0); PA(20:4(5Z,8Z,11Z,14Z)-OH(20)/i-19:0); PA(20:4(5Z,8Z,11Z,14Z)-OH(20)/i-20:0); PA(20:4(5Z,8Z,11Z,14Z)-OH(20)/i-21:0); PA(20:4(5Z,8Z,11Z,14Z)-OH(20)/i-22:0); PA(20:4(5Z,8Z,11Z,14Z)-OH(20)/i-24:0); PA(20:4(5Z,8Z,11Z,14Z)-OH(20)/P-16:0); PA(20:4(5Z,8Z,11Z,14Z)/14:0); PA(20:4(5Z,8Z,11Z,14Z)/14:1(9Z)); PA(20:4(5Z,8Z,11Z,14Z)/15:0); PA(20:4(5Z,8Z,11Z,14Z)/16:0); PA(20:4(5Z,8Z,11Z,14Z)/16:1(9Z)); PA(20:4(5Z,8Z,11Z,14Z)/18:0); PA(20:4(5Z,8Z,11Z,14Z)/18:1(11Z)); PA(20:4(5Z,8Z,11Z,14Z)/18:1(12Z)-2OH(9,10)); PA(20:4(5Z,8Z,11Z,14Z)/18:1(12Z)-O(9S,10R)); PA(20:4(5Z,8Z,11Z,14Z)/18:1(9Z)); PA(20:4(5Z,8Z,11Z,14Z)/18:1(9Z)-O(12,13)); PA(20:4(5Z,8Z,11Z,14Z)/18:2(10E,12Z)+=O(9)); PA(20:4(5Z,8Z,11Z,14Z)/18:2(9Z,11E)+=O(13)); PA(20:4(5Z,8Z,11Z,14Z)/18:2(9Z,12Z)); PA(20:4(5Z,8Z,11Z,14Z)/18:3(10,12,15)-OH(9)); PA(20:4(5Z,8Z,11Z,14Z)/18:3(6Z,9Z,12Z)); PA(20:4(5Z,8Z,11Z,14Z)/18:3(9,11,15)-OH(13)); PA(20:4(5Z,8Z,11Z,14Z)/18:3(9Z,12Z,15Z)); PA(20:4(5Z,8Z,11Z,14Z)/18:4(6Z,9Z,12Z,15Z)); PA(20:4(5Z,8Z,11Z,14Z)/20:0); PA(20:4(5Z,8Z,11Z,14Z)/20:1(11Z)); PA(20:4(5Z,8Z,11Z,14Z)/20:2(11Z,14Z)); PA(20:4(5Z,8Z,11Z,14Z)/20:3(5Z,11Z,14Z)-O(8,9)); PA(20:4(5Z,8Z,11Z,14Z)/20:3(5Z,8Z,11Z)); PA(20:4(5Z,8Z,11Z,14Z)/20:3(5Z,8Z,11Z)-O(14R,15S)); PA(20:4(5Z,8Z,11Z,14Z)/20:3(5Z,8Z,14Z)-O(11S,12R)); PA(20:4(5Z,8Z,11Z,14Z)/20:3(6,8,11)-OH(5)); PA(20:4(5Z,8Z,11Z,14Z)/20:3(8Z,11Z,14Z)); PA(20:4(5Z,8Z,11Z,14Z)/20:3(8Z,11Z,14Z)-2OH(5,6)); PA(20:4(5Z,8Z,11Z,14Z)/20:3(8Z,11Z,14Z)-O(5,6)); PA(20:4(5Z,8Z,11Z,14Z)/20:4(5E,8Z,12Z,14Z)-OH(11R)); PA(20:4(5Z,8Z,11Z,14Z)/20:4(5Z,7E,11Z,14Z)-OH(9)); PA(20:4(5Z,8Z,11Z,14Z)/20:4(5Z,8Z,10E,14Z)-OH(12S)); PA(20:4(5Z,8Z,11Z,14Z)/20:4(5Z,8Z,11Z,13E)+=O(15)); PA(20:4(5Z,8Z,11Z,14Z)/20:4(5Z,8Z,11Z,13E)-OH(15S)); PA(20:4(5Z,8Z,11Z,14Z)/20:4(5Z,8Z,11Z,14Z)); PA(20:4(5Z,8Z,11Z,14Z)/20:4(5Z,8Z,11Z,14Z)-OH(16R)); PA(20:4(5Z,8Z,11Z,14Z)/20:4(5Z,8Z,11Z,14Z)-OH(17)); PA(20:4(5Z,8Z,11Z,14Z)/20:4(5Z,8Z,11Z,14Z)-OH(18R)); PA(20:4(5Z,8Z,11Z,14Z)/20:4(5Z,8Z,11Z,14Z)-OH(19S)); PA(20:4(5Z,8Z,11Z,14Z)/20:4(5Z,8Z,11Z,14Z)-OH(20)); PA(20:4(5Z,8Z,11Z,14Z)/20:4(6E,8Z,11Z,13E)-2OH(5S,15S)); PA(20:4(5Z,8Z,11Z,14Z)/20:4(6E,8Z,11Z,14Z)+=O(5)); PA(20:4(5Z,8Z,11Z,14Z)/20:4(6E,8Z,11Z,14Z)-OH(5S)); PA(20:4(5Z,8Z,11Z,14Z)/20:4(6Z,8E,10E,14Z)-2OH(5S,12R)); PA(20:4(5Z,8Z,11Z,14Z)/20:4(7E,9E,11Z,13E)-3OH(5S,6R,15S)); PA(20:4(5Z,8Z,11Z,14Z)/20:4(8Z,11Z,14Z,17Z)); PA(20:4(5Z,8Z,11Z,14Z)/20:4(8Z,11Z,14Z,17Z)-2OH(5S,6R)); PA(20:4(5Z,8Z,11Z,14Z)/20:5(5Z,8Z,10E,14Z,17Z)-OH(12)); PA(20:4(5Z,8Z,11Z,14Z)/20:5(5Z,8Z,11Z,14Z,16E)-OH(18)); PA(20:4(5Z,8Z,11Z,14Z)/20:5(5Z,8Z,11Z,14Z,16E)-OH(18R)); PA(20:4(5Z,8Z,11Z,14Z)/20:5(5Z,8Z,11Z,14Z,17Z)); PA(20:4(5Z,8Z,11Z,14Z)/20:5(6E,8Z,11Z,14Z,17Z)-OH(5)); PA(20:4(5Z,8Z,11Z,14Z)/20:5(7Z,9Z,11E,13E,17Z)-3OH(5,6,15)); PA(20:4(5Z,8Z,11Z,14Z)/22:0); PA(20:4(5Z,8Z,11Z,14Z)/22:1(13Z)); PA(20:4(5Z,8Z,11Z,14Z)/22:2(13Z,16Z)); PA(20:4(5Z,8Z,11Z,14Z)/22:4(7Z,10Z,13Z,16Z)); PA(20:4(5Z,8Z,11Z,14Z)/22:5(4Z,7Z,10Z,13Z,16Z)); PA(20:4(5Z,8Z,11Z,14Z)/22:5(4Z,7Z,10Z,13Z,19Z)-O(16,17)); PA(20:4(5Z,8Z,11Z,14Z)/22:5(7Z,10Z,13Z,16Z,19Z)); PA(20:4(5Z,8Z,11Z,14Z)/22:6(4Z,7Z,10Z,12E,16Z,19Z)-OH(14)); PA(20:4(5Z,8Z,11Z,14Z)/22:6(4Z,7Z,10Z,13E,15E,19Z)-OH(17)); PA(20:4(5Z,8Z,11Z,14Z)/22:6(4Z,7Z,10Z,13Z,16Z,19Z)); PA(20:4(5Z,8Z,11Z,14Z)/22:6(4Z,7Z,11E,13Z,15E,19Z)-2OH(10S,17)); PA(20:4(5Z,8Z,11Z,14Z)/22:6(4Z,8Z,10Z,13Z,16Z,19Z)-OH(7)); PA(20:4(5Z,8Z,11Z,14Z)/22:6(5Z,7Z,10Z,13Z,16Z,19Z)-OH(4)); PA(20:4(5Z,8Z,11Z,14Z)/22:6(5Z,8E,10Z,13Z,15E,19Z)-2OH(7S, 17S)); PA(20:4(5Z,8Z,11Z,14Z)/24:0); PA(20:4(5Z,8Z,11Z,14Z)/24:1(15Z)); PA(20:4(5Z,8Z,11Z,14Z)/5-iso PGF2VI); PA(20:4(5Z,8Z,11Z,14Z)/6 keto-PGF1alpha); PA(20:4(5Z,8Z,11Z,14Z)/LTE4); PA(20:4(5Z,8Z,11Z,14Z)/PGD1); PA(20:4(5Z,8Z,11Z,14Z)/PGD2); PA(20:4(5Z,8Z,11Z,14Z)/PGE1); PA(20:4(5Z,8Z,11Z,14Z)/PGE2); PA(20:4(5Z,8Z,11Z,14Z)/PGF1alpha); PA(20:4(5Z,8Z,11Z,14Z)/PGF2alpha); PA(20:4(5Z,8Z,11Z,14Z)/PGJ2); PA(20:4(5Z,8Z,11Z,14Z)/TXB2); PA(20:4(6E,8Z,11Z,13E)-2OH(5S,15S)/10:0)

Protein: Diacylglycerol kinase theta (gene DGKQ, UniProt P52824, HMDBP00220, locus 4p16.3); also called DAG kinase theta, DGK-theta, Diglyceride kinase theta (part 7 of 13)